One subsystem of iMS837_LA_annotated (SBGlab/GEM-Synechococcus-elongatus-PCC-7942-iMS837), a genome-scale metabolic model of Synechococcus elongatus PCC 7942 = FACHB-805: 31 reactions and 18 genes.
The model file names no subsystems; reactions are grouped by the subsystem or pathway that their identifiers have in BiGG, VMH, KEGG or MetaCyc, so a group may be only a fragment of its pathway.

1. DTMP kinase, EC 2.7.4.12, 2.7.4.13, 2.7.4.9
   ATP + dTMP ⇌ ADP + dTDP  (cytosol)
   Genes: Synpcc7942_0093

2. Nucleoside-diphosphate kinase (ATP:dTDP), EC 2.7.4.6
   ATP + dTDP ⇌ ADP + dTTP  (cytosol)
   Genes: Synpcc7942_2497

3. Ribonucleoside-diphosphate reductase (ADP), EC 1.17.4.1
   ADP + Thioredoxin → dADP + H2O + Thioredoxin disulfide  (cytosol)
   Genes: Synpcc7942_1609

4. Nucleoside-diphosphate kinase (ATP:dADP), EC 2.7.4.6
   ATP + dADP ⇌ ADP + dATP  (cytosol)
   Genes: Synpcc7942_2497

5. Deoxyadenylate kinase, EC 2.7.4.11, 2.7.4.13, 2.7.4.3
   ATP + dAMP ⇌ ADP + dADP  (cytosol)
   Genes: Synpcc7942_2213

6. Nicotinate-nucleotide adenylyltransferase, EC 2.7.7.1, 2.7.7.18
   ATP + H+ + Nicotinate D-ribonucleotide ⇌ Deamino-NAD+ + Diphosphate  (cytosol)
   Genes: Synpcc7942_0205 or Synpcc7942_0106

7. Cytidylate kinase (CMP), EC 2.7.4.14, 2.7.4.25
   ATP + CMP ⇌ ADP + CDP  (cytosol)
   Genes: Synpcc7942_1151

8. Ribonucleoside-diphosphate reductase (CDP), EC 1.17.4.1
   CDP + Thioredoxin → dCDP + H2O + Thioredoxin disulfide  (cytosol)
   Genes: Synpcc7942_1609

9. Nucleoside-diphosphate kinase (ATP:dCDP), EC 2.7.4.6
   ATP + dCDP ⇌ ADP + dCTP  (cytosol)
   Genes: Synpcc7942_2497

10. DCTP deaminase, EC 3.5.4.13
   dCTP + H2O + H+ → dUTP + ammonium ion  (cytosol)
   Genes: Synpcc7942_0717

11. Nucleoside-diphosphate kinase (ATP:dUDP), EC 2.7.4.6
   ATP + dUDP ⇌ ADP + dUTP  (cytosol)
   Genes: Synpcc7942_2497

12. Nucleoside-diphosphate kinase (ATP:CDP), EC 2.7.4.6
   ATP + CDP ⇌ ADP + CTP  (cytosol)
   Genes: Synpcc7942_2497

13. Adenine phosphoribosyltransferase, EC 2.4.2.7, 2.4.2.8
   Adenine + 5-Phospho-alpha-D-ribose 1-diphosphate ⇌ AMP + Diphosphate  (cytosol)
   Genes: Synpcc7942_2454

14. Carbamate deaminase, EC 3.5.1.110, 4.2.1.104
   Carbamate + 2 H+ → CO2 + ammonium ion  (cytosol)

15. Nucleoside-diphosphate kinase (ATP:UDP), EC 2.7.4.6
   ATP + UDP ⇌ ADP + UTP  (cytosol)
   Genes: Synpcc7942_2497

16. Nucleoside triphosphate pyrophosphorylase (utp), EC 3.6.1.8, 3.6.1.9
   H2O + UTP → H+ + Diphosphate + UMP  (cytosol)
   Genes: Synpcc7942_1493

17. UMP kinase, EC 2.7.4.14, 2.7.4.22, 2.7.4.4
   ATP + UMP ⇌ ADP + UDP  (cytosol)
   Genes: Synpcc7942_0506

18. 5'-nucleotidase (dAMP), EC 3.1.3.5, 3.1.3.89
   dAMP + H2O ⇌ Deoxyadenosine + Orthophosphate  (cytosol)
   Genes: Synpcc7942_2063

19. 5'-nucleotidase (AMP), EC 3.1.3.5
   AMP + H2O → Adenosine + Orthophosphate  (cytosol)
   Genes: Synpcc7942_2063

20. Adenosine kinase, EC 2.7.1.20, 2.7.1.74
   Adenosine + ATP → ADP + AMP + H+  (cytosol)

21. Nucleoside-diphosphate kinase (ATP:GDP), EC 2.7.4.6
   ATP + GDP ⇌ ADP + GTP  (cytosol)
   Genes: Synpcc7942_2497

22. Nucleoside triphosphate pyrophosphorylase (gtp), EC 3.6.1.-, 3.6.1.8, 3.6.1.9
   GTP + H2O → GMP + H+ + Diphosphate  (cytosol)
   Genes: Synpcc7942_1266 or Synpcc7942_1493

23. Guanylate kinase (GMP:ATP), EC 2.7.4.8
   ATP + GMP ⇌ ADP + GDP  (cytosol)
   Genes: Synpcc7942_1191

24. Adenylate kinase, EC 2.7.4.3
   AMP + ATP ⇌ 2 ADP  (cytosol)
   Genes: Synpcc7942_2213

25. Ribonucleoside-diphosphate reductase (UDP), EC 1.17.4.1
   Thioredoxin + UDP → dUDP + H2O + Thioredoxin disulfide  (cytosol)
   Genes: Synpcc7942_1609

26. Uridylate kinase (dUMP), EC 2.7.4.13, 2.7.4.4, 2.7.4.9
   ATP + dUMP ⇌ ADP + dUDP  (cytosol)
   Genes: Synpcc7942_0093

27. Ribonucleoside-diphosphate reductase (GDP), EC 1.17.4.1
   GDP + Thioredoxin → dGDP + H2O + Thioredoxin disulfide  (cytosol)
   Genes: Synpcc7942_1609

28. Nucleoside-diphosphate kinase (ATP:dGDP), EC 2.7.4.6
   ATP + dGDP ⇌ ADP + dGTP  (cytosol)
   Genes: Synpcc7942_2497

29. Cytosine deaminase, EC 3.5.4.1
   Cytosine + H2O + H+ → ammonium ion + Uracil  (cytosol)
   Genes: Synpcc7942_0568

30. Uracil phosphoribosyltransferase, EC 2.4.2.9
   5-Phospho-alpha-D-ribose 1-diphosphate + Uracil → Diphosphate + UMP  (cytosol)
   Genes: Synpcc7942_1715 or Synpcc7942_1319

31. Diguanylate cyclase, EC 4.6.1.1, 4.6.1.2
   GTP → 3 5 Cyclic GMP + Diphosphate  (cytosol)
   Genes: Synpcc7942_2096

Subsystem: Nucleotide Salvage Pathway